BiGGr 562_50567: Nucleotide Metabolism
Organism: Escherichia coli (genome 562.50567)
9 reactions and 9 genes.
The model file names no subsystems; reactions are grouped by the subsystem or pathway that their identifiers have in BiGG, VMH, KEGG or MetaCyc, so a group may be only a fragment of its pathway.

reaction | equation | compartment | EC | gene rule | PMID
cytidine kinase (GTP) | cytidine + GTP(4-) -> cytidine 5'-monophosphate(2-) + GDP(3-) + hydron | cytosol | - | DKLOCOCN_02173 | -
deoxyuridine phosphorylase | 2'-deoxyuridine + phosphate <-> 2-deoxy-alpha-D-ribose 1-phosphate(2-) + uracil | cytosol | - | DKLOCOCN_04394 or DKLOCOCN_04392 | -
purine-nucleoside phosphorylase (Deoxyadenosine) | 2'-deoxyadenosine + phosphate <-> 2-deoxy-alpha-D-ribose 1-phosphate(2-) + adenine | cytosol | - | DKLOCOCN_04392 | -
uridine kinase (ATP:Uridine) | ATP(4-) + uridine -> ADP(3-) + hydron + uridine 5'-monophosphate(2-) | cytosol | - | DKLOCOCN_02173 | -
Nucleoside triphosphate pyrophosphorylase (gtp) | GTP(4-) + H2O -> guanosine 5'-monophosphate(2-) + hydron + diphosphate(3-) | cytosol | - | DKLOCOCN_04275 or DKLOCOCN_01356 | -
ADPribose diphosphatase | ADP-D-ribose(2-) + H2O -> adenosine 5'-monophosphate(2-) + 2 hydron + D-ribofuranose 5-phosphate(2-) | cytosol | - | DKLOCOCN_00651 or DKLOCOCN_00997 | -
Nucleoside triphosphate pyrophosphorylase (itp) | H2O + ITP(4-) -> hydron + IMP(2-) + diphosphate(3-) | cytosol | - | DKLOCOCN_01172 | -
Nucleoside triphosphate pyrophosphorylase (xtp) | H2O + XTP(4-) -> hydron + diphosphate(3-) + 5'-xanthylate(2-) | cytosol | - | DKLOCOCN_01172 | -
pyridoxamine kinase | ATP(4-) + pyridoxaminium(1+) -> ADP(3-) + hydron + pyridoxamine 5'-phosphate(1-) | cytosol | - | DKLOCOCN_01777 | -

Genes: DKLOCOCN_02173, DKLOCOCN_04394, DKLOCOCN_04392, DKLOCOCN_04275, DKLOCOCN_01356, DKLOCOCN_00651, DKLOCOCN_00997, DKLOCOCN_01172, DKLOCOCN_01777